Ubiquinone and other terpenoid-quinone biosynthesis in Staphylococcus aureus subsp aureus 21172
Subsystem of AGORA2 Staphylococcus aureus subsp aureus 21172, a genome-scale metabolic model of Staphylococcus aureus subsp aureus 21172, version 2.01. It holds 24 reactions and 11 genes.

reaction | equation | compartment | EC | gene rule | PMID
HBZOPT: Hydroxybenzoate octaprenyltransferase | 4-hydroxybenzoate + all-trans-Octaprenyl diphosphate => 3-Octaprenyl-4-hydroxybenzoate + Diphosphate | cytosol | 2.5.1.39 | - | -
OPHBDC: Octaprenyl-hydroxybenzoate decarboxylase | 3-Octaprenyl-4-hydroxybenzoate + H+ => 2-Octaprenylphenol + CO2 | cytosol | 4.1.1.- | - | -
OPHHX3: 2-Octaprenylphenol hydroxylase (anaerobic) | 2-Octaprenylphenol + 2 ATP + 3 H2O + NAD+ => 2-Octaprenyl-6-hydroxyphenol + 2 ADP + 3 H+ + NADH + 2 phosphate | cytosol | - | - | -
OHPHM: 2-octaprenyl-6-hydroxyphenol methylase | 2-Octaprenyl-6-hydroxyphenol + S-Adenosyl-L-methionine => 2-Octaprenyl-6-methoxyphenol + S-Adenosyl-L-homocysteine + H+ | cytosol | 2.1.1.222, 2.1.1.64 | - | -
OMPHHX3: 2-octaprenyl-6-methoxyphenol hydroxylase (anaerobic) | 2-Octaprenyl-6-methoxyphenol + 2 ATP + 3 H2O + NAD+ => 2-Octaprenyl-6-methoxy-1,4-benzoquinol + 2 ADP + 3 H+ + NADH + 2 phosphate | cytosol | 1.14.13.- | - | -
OMBZLM: 2-Octaprenyl-6-methoxy-benzoquinol methylase | 2-Octaprenyl-6-methoxy-1,4-benzoquinol + S-Adenosyl-L-methionine => 2-Octaprenyl-3-methyl-6-methoxy- 1,4-benzoquinol + S-Adenosyl-L-homocysteine + H+ | cytosol | 2.1.1.201 | - | -
OMMBLHX3: 2-Octaprenyl-3-methyl-6-methoxy-1,4-benzoquinol hydroxylase (anaerobic) | 2-Octaprenyl-3-methyl-6-methoxy- 1,4-benzoquinol + 2 ATP + 3 H2O + NAD+ => 2-Octaprenyl-3-methyl-5-hydroxy-6-methoxy-1,4-benzoquinol + 2 ADP + 3 H+ + NADH + 2 phosphate | cytosol | 1.14.13.- | - | -
DMQMT: 3-Dimethylubiquinonol 3-methyltransferase | 2-Octaprenyl-3-methyl-5-hydroxy-6-methoxy-1,4-benzoquinol + S-Adenosyl-L-methionine => S-Adenosyl-L-homocysteine + H+ + Ubiquinol-8 | cytosol | 2.1.1.64 | - | -
AMMQT72: S-adenosylmethione,2-demthylmenaquinone methyltransferase (menaquinone 7) | S-Adenosyl-L-homocysteine + Menaquinol 7 + NADP+ => 2-Demethylmenaquinone 7 + S-Adenosyl-L-methionine + NADPH | cytosol | - | - | -
DHNAOT7: 1,4-dihydroxy-2-naphthoate polyprenyltransferase | 2-Demethylmenaquinone 7 + CO2 + NADH + Diphosphate => 1,4-Dihydroxy-2-naphthoate + all-trans-Heptaprenyl diphosphate + NAD+ | cytosol | 2.5.1.74 | - | -
DHNAOT: 1,4-dihydroxy-2-naphthoate octaprenyltransferase | 1,4-Dihydroxy-2-naphthoate + all-trans-Octaprenyl diphosphate => 2-Demethylmenaquinone 8 + CO2 + H+ + Diphosphate | cytosol | - | 904723.3.37.peg | -
AMMQT8r: S-adenosylmethione:2-demthylmenaquinone methyltransferase (menaquinone 8) | 2-Demethylmenaquinone 8 + S-Adenosyl-L-methionine <=> S-Adenosyl-L-homocysteine + H+ + Menaquinone 8 | cytosol | - | 904723.3.606.peg or 904723.3.1326.peg | -
DHNAOT4: 1,4-dihydroxy-2-naphthoate octaprenyltransferase | 1,4-Dihydroxy-2-naphthoate + H+ + all-trans-Octaprenyl diphosphate => 2-Demethylmenaquinol 8 + CO2 + Diphosphate | cytosol | 2.5.1.74 | - | -
AMMQLT8: S-adenosylmethione:2-demthylmenaquinole methyltransferase (menaquinone 8) | 2-Demethylmenaquinol 8 + S-Adenosyl-L-methionine => S-Adenosyl-L-homocysteine + H+ + Menaquinol 8 | cytosol | 2.1.1.163 | - | -
2S6HCC: 2 succinyl 6 hydroxy 2 4 cyclohexadiene 1 carboxylate synthase | 2-Oxoglutarate + H+ + Isochorismate <=> 2-Succinyl-6-hydroxy-2,4-cyclohexadiene-1-carboxylate + CO2 + Pyruvate | cytosol | 4.2.99.20, 2.2.1.9 | - | -
SUCBZS: O-succinylbenzoate-CoA synthase | 2-Succinyl-6-hydroxy-2,4-cyclohexadiene-1-carboxylate => H2O + o-Succinylbenzoate | cytosol | 4.2.1.- | 904723.3.926.peg | -
SUCBZL: o-succinylbenzoate-CoA ligase | ATP + CoA + o-Succinylbenzoate => AMP + Diphosphate + O-Succinylbenzoyl-CoA | cytosol | 6.2.1.26 | 904723.3.927.peg | -
DHNAS: 1,4-dihydroxy-2-naphthoyl-CoA synthase | H+ + O-Succinylbenzoyl-CoA => 1,4-Dihydroxy-2-naphthoyl-CoA + H2O | cytosol | - | SA21172_RS04120 | -
NCOAH: 1,4-dihydroxy-2-naphthoyl-CoA hydrolase | 1,4-Dihydroxy-2-naphthoyl-CoA + H2O => CoA + 1,4-Dihydroxy-2-naphthoate + H+ | cytosol | - | 904723.3.133.peg | -
NPHS: naphthoate synthase | O-Succinylbenzoyl-CoA => CoA + 1,4-Dihydroxy-2-naphthoate | cytosol | 4.1.3.36 | 904723.3.33.peg | -
4HPL: 4-hydroxybenzoate:pyruvate ligase, reversible | 4-hydroxybenzoate + Pyruvate <=> chorismate | cytosol | - | - | -
ICHORS: isochorismate synthase | chorismate <=> Isochorismate | cytosol | 5.4.99.6 | 904723.3.36.peg | -
SEPHCHS: 2-succinyl-5-enolpyruvyl-6-hydroxy-3-cyclohexene-1-carboxylic-acid synthase | 2-Oxoglutarate + H+ + Isochorismate => 2-Succinyl-5-enolpyruvyl-6-hydroxy-3-cyclohexene-1-carboxylate + CO2 | cytosol | 2.2.1.9 | 904723.3.35.peg | -
SHCHCS3: 2-succinyl-6-hydroxy-2,4-cyclohexadiene-1-carboxylate synthase | 2-Succinyl-5-enolpyruvyl-6-hydroxy-3-cyclohexene-1-carboxylate => 2-Succinyl-6-hydroxy-2,4-cyclohexadiene-1-carboxylate + Pyruvate | cytosol | 4.2.99.20 | 904723.3.34.peg | -

Genes: 904723.3.606.peg, 904723.3.1326.peg, 904723.3.37.peg, SA21172_RS04120, 904723.3.36.peg, 904723.3.133.peg, 904723.3.33.peg, 904723.3.35.peg, 904723.3.34.peg, 904723.3.927.peg, 904723.3.926.peg